Path2Models BMID000000141991: Valine, leucine and isoleucine biosynthesis
Organism: Bacillus cereus (strain B4264)
24 reactions and 32 genes.
The model assigns no subsystems; reactions are grouped by the KEGG pathway of their KEGG reaction, so a group may be only a fragment of its pathway. Arrows are two-way because the pipeline did not curate directions.

1. R03898, EC 4.2.1.35
   H2O + citraconate(2-) <=> D-erythro-3-methylmalate(2-)  (intracellular)
   Genes: BCB4264_A1455 or BCB4264_A1456
   KEGG R03898

2. (2R,3S)-3-methylmalate:NAD+ oxidoreductase, EC 1.1.1.85, 1.1.1.n5
   NADH(2-) + CO(2) + 2-oxobutanoate <=> D-erythro-3-methylmalate(2-) + NAD(+)  (intracellular)
   Genes: BCB4264_A1454
   KEGG R00994

3. L-leucine:NAD+ oxidoreductase (deaminating), EC 1.4.1.9
   H(+) + NADH(2-) + NH4(+) + 4-methyl-2-oxopentanoate <=> L-leucine zwitterion + H2O + NAD(+)  (intracellular)
   Genes: BCB4264_A4275 or BCB4264_A1449 or BCB4264_A1850 or MetaCyc_GI1K_4235_MONOMER
   KEGG R01088

4. L-Leucine:2-oxoglutarate aminotransferase, EC 2.6.1.42, 2.6.1.6, 2.6.1.67
   4-methyl-2-oxopentanoate + L-glutamate <=> L-leucine zwitterion + 2-oxoglutarate  (intracellular)
   Genes: BCB4264_A1449 or BCB4264_A1850 or BCB4264_A4275 or MetaCyc_GI1K_1440_MONOMER or MetaCyc_GI1K_1833_MONOMER
   KEGG R01090

5. L-Valine:2-oxoglutarate aminotransferase, EC 2.6.1.42, 2.6.1.6
   3-methyl-2-oxobutanoate + L-glutamate <=> L-valine zwitterion + 2-oxoglutarate  (intracellular)
   Genes: BCB4264_A1449 or BCB4264_A1850 or BCB4264_A4275 or MetaCyc_GI1K_1440_MONOMER or MetaCyc_GI1K_1833_MONOMER
   KEGG R01214

6. L-Isoleucine:2-oxoglutarate aminotransferase, EC 2.6.1.42, 2.6.1.67
   2-oxoglutarate + L-isoleucine zwitterion <=> (S)-3-methyl-2-oxovalerate + L-glutamate  (intracellular)
   Genes: BCB4264_A1449 or BCB4264_A1850 or BCB4264_A4275 or MetaCyc_GI1K_1440_MONOMER or MetaCyc_GI1K_1833_MONOMER
   KEGG R02199

7. (R)-2,3-Dihydroxy-3-methylpentanoate hydro-lyase, EC 4.2.1.9
   H2O + (S)-3-methyl-2-oxovalerate <=> (2R,3R)-2,3-dihydroxy-3-methylpentanoate  (intracellular)
   Genes: BCB4264_A1854 or MetaCyc_GI1K_1837_MONOMER
   KEGG R05070

8. (R)-2,3-Dihydroxy-3-methylpentanoate:NADP+ oxidoreductase (isomerizing), EC 1.1.1.86
   H(+) + (R)-3-hydroxy-3-methyl-2-oxopentanoate + NADPH <=> (2R,3R)-2,3-dihydroxy-3-methylpentanoate + NADP(+)  (intracellular)
   Genes: BCB4264_A1452 or BCB4264_A1853
   KEGG R05068

9. (R)-2,3-Dihydroxy-3-methylbutanoate:NADP+ oxidoreductase (isomerizing), EC 1.1.1.86
   H(+) + 3-hydroxy-3-methyl-2-oxobutanoate + NADPH <=> NADP(+) + 2,3-dihydroxy-3-methylbutanoate  (intracellular)
   Genes: BCB4264_A1452 or BCB4264_A1853
   KEGG R04440

10. 2,3-Dihydroxy-3-methylbutanoate hydro-lyase, EC 4.2.1.9
   2,3-dihydroxy-3-methylbutanoate <=> H2O + 3-methyl-2-oxobutanoate  (intracellular)
   Genes: BCB4264_A1854 or MetaCyc_GI1K_1837_MONOMER
   KEGG R01209, R04441

11. acetyl-CoA:3-methyl-2-oxobutanoate C-acetyltransferase (thioester-hydrolysing, carboxymethyl-forming), EC 2.3.3.13, 4.1.3.12
   H2O + acetyl-CoA(4-) + 3-methyl-2-oxobutanoate <=> H(+) + CoA + (2S)-2-isopropylmalate(2-)  (intracellular)
   Genes: BCB4264_A1453 or MetaCyc_GI1K_1444_MONOMER
   KEGG R01213

12. 2-Isopropylmalate hydro-lyase, EC 4.2.1.33
   (2S)-2-isopropylmalate(2-) <=> 2-isopropylmaleate(2-) + H2O  (intracellular)
   Genes: BCB4264_A1455 or BCB4264_A1456 or MetaCyc_GI1K_1446_MONOMER or MetaCyc_GI1K_1447_MONOMER
   KEGG R03968

13. 3-Isopropylmalate hydro-lyase, EC 4.2.1.33
   (2R,3S)-3-isopropylmalate(2-) <=> 2-isopropylmaleate(2-) + H2O  (intracellular)
   Genes: BCB4264_A1455 or BCB4264_A1456 or MetaCyc_GI1K_1446_MONOMER or MetaCyc_GI1K_1447_MONOMER
   KEGG R04001

14. L-Valine:NAD+ oxidoreductase(deaminating), EC 1.4.1.23, 1.4.1.9
   H(+) + NADH(2-) + NH4(+) + 3-methyl-2-oxobutanoate <=> L-valine zwitterion + H2O + NAD(+)  (intracellular)
   Genes: BCB4264_A4275 or BCB4264_A1449 or BCB4264_A1850
   KEGG R01434

15. 3-Isopropylmalate:NAD+ oxidoreductase, EC 1.1.1.85
   H(+) + NADH(2-) + (2S)-2-isopropyl-3-oxosuccinate(2-) <=> NAD(+) + (2R,3S)-3-isopropylmalate(2-)  (intracellular)
   Genes: BCB4264_A1454 or MetaCyc_GI1K_1445_MONOMER
   KEGG R04426

16. L-Isoleucine:NAD+ oxidoreductase(deaminating), EC 1.4.1.9
   H2O + L-isoleucine zwitterion + NAD(+) <=> H(+) + NADH(2-) + NH4(+) + (S)-3-methyl-2-oxovalerate  (intracellular)
   Genes: BCB4264_A4275 or BCB4264_A1449 or BCB4264_A1850
   KEGG R02196

17. L-threonine ammonia-lyase (2-oxobutanoate-forming), EC 4.3.1.19
   NH4(+) + 2-oxobutanoate <=> L-threonine zwitterion  (intracellular)
   Genes: BCB4264_A1855 or BCB4264_A2424 or MetaCyc_GI1K_1838_MONOMER or MetaCyc_GI1K_2405_MONOMER
   KEGG R00996

18. L-Valine:pyruvate aminotransferase, EC 2.6.1.66
   3-methyl-2-oxobutanoate + L-alanine zwitterion <=> L-valine zwitterion + pyruvate  (intracellular)
   Genes: BCB4264_A1449 or BCB4264_A1850 or BCB4264_A4275
   KEGG R01215

19. pyruvate:2-oxobutanoate acetaldehydetransferase (decarboxylating), EC 2.2.1.6, 4.1.3.18
   H(+) + 2-oxobutanoate + pyruvate <=> (S)-2-hydroxy-2-ethyl-3-oxobutanoate + CO(2)  (intracellular)
   Genes: BCB4264_A0920 or BCB4264_A1450 or BCB4264_A1451 or BCB4264_A1851 or BCB4264_A1852 or MetaCyc_GI1K_1835_MONOMER or MetaCyc_GI1K_913_MONOMER or MetaCyc_GI1K_1441_MONOMER or MetaCyc_GI1K_1442_MONOMER or MetaCyc_GI1K_1834_MONOMER
   KEGG R08648

20. (S)-2-Aceto-2-hydroxybutanoate:NADP+ oxidoreductase (isomerizing), EC 1.1.1.86, 5.4.99.3
   (S)-2-hydroxy-2-ethyl-3-oxobutanoate <=> (R)-3-hydroxy-3-methyl-2-oxopentanoate  (intracellular)
   Genes: BCB4264_A1452 or BCB4264_A1853
   KEGG R05069

21. pyruvate:pyruvate acetaldehydetransferase (decarboxylating), EC 2.2.1.6, 4.1.3.18
   H(+) + 2 pyruvate <=> CO(2) + 2-acetyllactate  (intracellular)
   Genes: BCB4264_A0920 or BCB4264_A1450 or BCB4264_A1451 or BCB4264_A1851 or BCB4264_A1852 or MetaCyc_GI1K_1835_MONOMER or MetaCyc_GI1K_913_MONOMER or MetaCyc_GI1K_1441_MONOMER or MetaCyc_GI1K_1442_MONOMER or MetaCyc_GI1K_1834_MONOMER
   KEGG R00006, R00226

22. 2-Acetolactate methylmutase, EC 1.1.1.86, 5.4.99.3
   3-hydroxy-3-methyl-2-oxobutanoate <=> 2-acetyllactate  (intracellular)
   Genes: BCB4264_A1452 or BCB4264_A1853
   KEGG R03052, R05071

23. R01652, EC 1.1.1.85
   H(+) + (2S)-2-isopropyl-3-oxosuccinate(2-) <=> CO(2) + 4-methyl-2-oxopentanoate  (intracellular)
   Genes: BCB4264_A1454
   KEGG R01652

24. (R)-2-Methylmalate hydro-lyase, EC 4.2.1.35
   H2O + citraconate(2-) <=> D-citramalate(2-)  (intracellular)
   Genes: BCB4264_A1455 or BCB4264_A1456
   KEGG R03896